AGORA2 Sarcina nov ERR1204026: Purine synthesis
Organism: Sarcina nov ERR1204026
11 reactions and 9 genes.

1. adenylsuccinate lyase, EC 4.3.2.2
   N6-(1,2-Dicarboxyethyl)-AMP ⇌ AMP + Fumarate  (cytosol)
   Genes: ERR1204026.contigs.RAST.CDS.2050

2. adenylosuccinate lyase, EC 4.3.2.2
   (S)-2-[5-Amino-1-(5-phospho-D-ribosyl)imidazole-4-carboxamido]succinate ⇌ 5-Amino-1-(5-Phospho-D-ribosyl)imidazole-4-carboxamide + Fumarate  (cytosol)
   Genes: ERR1204026.contigs.RAST.CDS.2050

3. Phosphoribosylaminoimidazolecarboxamide Formyltransferase, EC 2.1.2.3
   10-Formyltetrahydrofolate + 5-Amino-1-(5-Phospho-D-ribosyl)imidazole-4-carboxamide ⇌ 5-Formamido-1-(5-phospho-D-ribosyl)imidazole-4-carboxamide + 5,6,7,8-Tetrahydrofolate  (cytosol)
   Genes: ERR1204026.contigs.RAST.CDS.2168 and ERR1204026.contigs.RAST.CDS.2168

4. IMP Cyclohydrolase, EC 2.1.2.3, 3.5.4.10
   H2O + IMP ⇌ 5-Formamido-1-(5-phospho-D-ribosyl)imidazole-4-carboxamide  (cytosol)
   Genes: ERR1204026.contigs.RAST.CDS.2168 and ERR1204026.contigs.RAST.CDS.2168

5. Glutamine Phosphoribosyldiphosphate Amidotransferase, EC 2.4.2.14
   L-glutamine + H2O + 5-Phospho-alpha-D-ribose 1-diphosphate → L-glutamate + Diphosphate + 5-Phospho-beta-D-ribosylamine  (cytosol)
   Genes: ERR1204026.contigs.RAST.CDS.2165

6. phosphoribosylglycinamide synthetase, EC 6.3.4.13
   ATP + Glycine + 5-Phospho-beta-D-ribosylamine → ADP + N1-(5-Phospho-D-ribosyl)glycinamide + H+ + phosphate  (cytosol)
   Genes: ERR1204026.contigs.RAST.CDS.2169

7. phosphoribosylglycinamide formyltransferase, irreversible, EC 2.1.2.2
   10-Formyltetrahydrofolate + N1-(5-Phospho-D-ribosyl)glycinamide → N2-Formyl-N1-(5-phospho-D-ribosyl)glycinamide + H+ + 5,6,7,8-Tetrahydrofolate  (cytosol)
   Genes: ERR1204026.contigs.RAST.CDS.2167

8. Phosphoribosylformylglycinamidine Synthase, EC 6.3.5.3
   ATP + N2-Formyl-N1-(5-phospho-D-ribosyl)glycinamide + L-glutamine + H2O → ADP + 2-(Formamido)-N1-(5-phospho-D-ribosyl)acetamidine + L-glutamate + H+ + phosphate  (cytosol)
   Genes: unknown gene and ERR1204026.contigs.RAST.CDS.2162 and ERR1204026.contigs.RAST.CDS.2162

9. phosphoribosylaminoimidazole synthase, EC 6.3.3.1
   ATP + 2-(Formamido)-N1-(5-phospho-D-ribosyl)acetamidine → ADP + 5-amino-1-(5-phospho-D-ribosyl)imidazole + 2 H+ + phosphate  (cytosol)
   Genes: ERR1204026.contigs.RAST.CDS.2166

10. Phosphoribosylaminoimidazole carboxylase, EC 4.1.1.21
   5-amino-1-(5-phospho-D-ribosyl)imidazole + ATP + Bicarbonate → 5-amino-1-(5-phospho-D-ribosyl)imidazole-4-carboxylate + ADP + H+ + phosphate  (cytosol)
   Genes: ERR1204026.contigs.RAST.CDS.2163 and unknown gene

11. phosphoribosylaminoimidazolesuccinocarboxamide synthase, EC 6.3.2.6
   5-amino-1-(5-phospho-D-ribosyl)imidazole-4-carboxylate + L-aspartate + ATP → (S)-2-[5-Amino-1-(5-phospho-D-ribosyl)imidazole-4-carboxamido]succinate + ADP + H+ + phosphate  (cytosol)
   Genes: ERR1204026.contigs.RAST.CDS.2164

Genes: ERR1204026.contigs.RAST.CDS.2050, ERR1204026.contigs.RAST.CDS.2168, ERR1204026.contigs.RAST.CDS.2163, ERR1204026.contigs.RAST.CDS.2167, ERR1204026.contigs.RAST.CDS.2165, ERR1204026.contigs.RAST.CDS.2169, ERR1204026.contigs.RAST.CDS.2166, ERR1204026.contigs.RAST.CDS.2164, ERR1204026.contigs.RAST.CDS.2162